Path2Models BMID000000140857: Glycine, serine and threonine metabolism
Organism: Lactococcus lactis subsp. lactis (strain IL1403)
19 reactions and 21 genes.
The model assigns no subsystems; reactions are grouped by the KEGG pathway of their KEGG reaction, so a group may be only a fragment of its pathway. Arrows are two-way because the pipeline did not curate directions.

- ATP + L-aspartate(1-) <=> 4-phosphonato-L-aspartic acid(2-) + ADP in the intracellular. ATP:L-aspartate 4-phosphotransferase (EC 2.7.2.4), encoded by L0097. KEGG R00480.
- H(+) + 4-phosphonato-L-aspartic acid(2-) + NADPH <=> L-aspartate 4-semialdehyde + NADP(+) + phosphate in the intracellular. L-Aspartate-4-semialdehyde:NADP+ oxidoreductase (phosphorylating) (EC 1.2.1.11), encoded by L66199. KEGG R02291.
- H(+) + NADH(2-) + L-aspartate 4-semialdehyde <=> L-homoserine zwitterion + NAD(+) in the intracellular. L-Homoserine:NAD+ oxidoreductase (EC 1.1.1.3), encoded by L0090. KEGG R01773.
- H(+) + O-phosphonato-L-homoserine(2-) + ADP <=> ATP + L-homoserine zwitterion in the intracellular. ATP:L-homoserine O-phosphotransferase (EC 2.7.1.39), encoded by L0091. KEGG R01771.
- H(+) + L-aspartate 4-semialdehyde + NADPH <=> L-homoserine zwitterion + NADP(+) in the intracellular. L-homoserine:NADP+ oxidoreductase (EC 1.1.1.3), encoded by L0090. KEGG R01775.
- H(+) + NADH(2-) + 3-phospho-hydroxypyruvate <=> 3-phospho-D-glycerate + NAD(+) in the intracellular. 3-Phospho-D-glycerate:NAD+ 2-oxidoreductase (EC 1.1.1.95), encoded by L0084. KEGG R01513.
- 3-phospho-D-glycerate <=> 2-phospho-D-glycerate in the intracellular. 2-Phospho-D-glycerate 2,3-phosphomutase (EC 5.4.2.1, 5.4.2.4), encoded by L0011 or L152977 or L174407 or L182916. KEGG R01518.
- H(+) + 3-phospho-D-glycerate + ADP <=> D-glycerate + ATP in the intracellular. ATP:(R)-glycerate 3-phosphotransferase (EC 2.7.1.31), encoded by L79277. KEGG R01514.
- H(+) + NADH(2-) + lipoylprotein <=> dihydrolipoylprotein + NAD(+) in the intracellular. dihydrolipoylprotein:NAD+ oxidoreductase (EC 1.8.1.4), encoded by L0036. KEGG R03815.
- NH4(+) + dihydrolipoylprotein + (6R)-5,10-methylenetetrahydrofolate <=> (6S)-5,6,7,8-tetrahydrofolate + S(8)-aminomethyldihydrolipoylprotein in the intracellular. S-aminomethyldihydrolipoylprotein:(6S)-tetrahydrofolate aminomethyltransferase (ammonia-forming) (EC 2.1.2.10), encoded by L0082. KEGG R04125.
- (6R)-5,10-methylenetetrahydrofolate + H2O + glycine <=> L-serine + (6S)-5,6,7,8-tetrahydrofolate in the intracellular. 5,10-Methylenetetrahydrofolate:glycine hydroxymethyltransferase (EC 2.1.2.1), encoded by L0082. KEGG R00945.
- H2O + O-phospho-L-serine <=> L-serine + phosphate in the intracellular. O-phospho-L-serine phosphohydrolase (EC 3.1.3.2, 3.1.3.26, 3.1.3.3, 3.1.3.8), encoded by L0085. KEGG R00582.
- NH4(+) + pyruvate <=> L-serine in the intracellular. L-serine ammonia-lyase (EC 4.2.1.13, 4.3.1.15, 4.3.1.17, 4.3.1.19), encoded by L43452 or L44083 or L0081. KEGG R00220.
- H2O + D-glyceraldehyde 3-phosphate + L-tryptophan zwitterion <=> L-serine + (1S,2R)-1-C-(indol-3-yl)glycerol 3-phosphate(2-) in the intracellular. L-serine hydro-lyase [adding 1-C-(indol-3-yl)glycerol 3-phosphate; L-tryptophan and glyceraldehyde-3-phosphate-forming] (EC 4.2.1.20), encoded by L0048 or L0049. KEGG R02722.
- L-serine + glyoxylate <=> glycine + 3-hydroxypyruvate in the intracellular. L-Serine:glyoxylate aminotransferase (EC 2.6.1.45), encoded by L0082. KEGG R00588.
- 2-oxoglutarate + O-phospho-L-serine <=> 3-phospho-hydroxypyruvate + L-glutamate in the intracellular. 3-Phosphoserine:2-oxoglutarate aminotransferase (EC 2.6.1.52), encoded by L0083. KEGG R04173.
- NH4(+) + 2-oxobutanoate <=> L-threonine zwitterion in the intracellular. L-threonine ammonia-lyase (2-oxobutanoate-forming) (EC 4.3.1.19), encoded by L0081. KEGG R00996.
- O-phosphonato-L-homoserine(2-) + H2O <=> L-threonine zwitterion + phosphate in the intracellular. O-phospho-L-homoserine phosphate-lyase (adding water;L-threonine-forming) (EC 4.2.3.1, 4.2.99.2), encoded by L0092. KEGG R01466.
- homocysteine zwitterion + betaine <=> N,N-dimethylglycine zwitterion + L-methionine zwitterion in the intracellular. Trimethylaminoacetate:L-homosysteine S-methyltransferase (EC 2.1.1.5), encoded by L0100. KEGG R02821.